blankName (saracardoso/Metabolic_Models): Drug metabolism (part 4 of 4)
Organism: Homo sapiens
572 reactions and 55 genes.

422. efflux of AM1A (cyclosporine) into portal blood (MAR12483)
   AM1A (cyclosporine) [cytosol] -> AM1A (cyclosporine) [extracellular]
   Evidence: PMID 8849485, 1389941, 8361996, 8595701 Closed in the default model.

423. formation of AM1AL-cyclosporine in hepatocytes (MAR12484)
   NADP+ + AM1 (cyclosporine) -> H+ + NADPH + AM1AL (cyclosporine)  (cytosol)
   Evidence: PMID 8361996, 2568911, 10503812 Closed in the default model.

424. efflux of AM1AL-cyclosporine into bile (MAR12485)
   ATP [cytosol] + H2O [cytosol] + AM1AL (cyclosporine) [cytosol] -> ADP [cytosol] + H+ [cytosol] + Pi [cytosol] + AM1AL (cyclosporine) [extracellular]
   Evidence: PMID 1788988, 8361996, 8595701, 3276417 Closed in the default model.

425. efflux of AM1AL (cyclosporine) into portal blood (MAR12486)
   AM1AL (cyclosporine) [cytosol] -> AM1AL (cyclosporine) [extracellular]
   Evidence: PMID 8849485, 1389941, 8361996, 8595701 Closed in the default model.

426. AM1ALCSitr (MAR12931)
   AM1AL (cyclosporine) [cytosol] -> AM1AL (cyclosporine) [endoplasmic reticulum] Closed in the default model.

427. demethylation of AM1c9 to AM1c4N9 in hepatocytes (alternative mechanism) (MAR12487)
   H+ + SAH + AM1c9 (cyclosporine) -> SAM + AM1c4N9 (cyclosporine)  (cytosol)
   Evidence: PMID 8595701, 8361996 Closed in the default model.

428. efflux of AM1c4N9-cyclosporine into bile (MAR12488)
   ATP [cytosol] + H2O [cytosol] + AM1c4N9 (cyclosporine) [cytosol] -> ADP [cytosol] + H+ [cytosol] + Pi [cytosol] + AM1c4N9 (cyclosporine) [extracellular]
   Evidence: PMID 1788988, 8361996, 8595701, 3276417 Closed in the default model.

429. oxidation of AM1c to AM1c9 in hepatocytes (alternative mechanism) (MAR12489)
   H+ + NADPH + O2 + AM1c (cyclosporine) -> H2O + NADP+ + AM1c9 (cyclosporine)  (endoplasmic reticulum)
   Evidence: PMID 8595701, 8361996 Closed in the default model.

430. AM1C9CSitr (MAR12932)
   AM1c9 (cyclosporine) [endoplasmic reticulum] -> AM1c9 (cyclosporine) [cytosol] Closed in the default model.

431. efflux of AM1c9-cyclosporine into bile (MAR12490)
   ATP [cytosol] + H2O [cytosol] + AM1c9 (cyclosporine) [cytosol] -> ADP [cytosol] + H+ [cytosol] + Pi [cytosol] + AM1c9 (cyclosporine) [extracellular]
   Evidence: PMID 8361996, 8595701, 3276417, 1788988 Closed in the default model.

432. efflux of AM1c9-cyclosporine into hepatic vein (MAR12491)
   AM1c9 (cyclosporine) [cytosol] -> AM1c9 (cyclosporine) [extracellular]
   Evidence: PMID 8361996, 8595701, 3276417, 1788988 Closed in the default model.

433. oxidation of cyclosporine to AM1c in hepatocytes (MAR12492)
   H+ + NADPH + O2 + cyclosporine -> H2O + NADP+ + AM1c (cyclosporine)  (endoplasmic reticulum)
   Evidence: PMID 8361996, 2568911, 10503812 Closed in the default model.

434. glucuronidation of AM1c in hepatocytes (MAR12495)
   UDP-glucuronate + AM1c (cyclosporine) -> H+ + UDP + AM1c-glucuronide (cyclosporine)  (endoplasmic reticulum)
   Evidence: PMID 8361996 Closed in the default model.

435. AM1CCSitr (MAR13015)
   AM1c (cyclosporine) [endoplasmic reticulum] -> AM1c (cyclosporine) [cytosol] Closed in the default model.

436. efflux of AM1c-cyclosporine into bile (MAR12493)
   ATP [cytosol] + H2O [cytosol] + AM1c (cyclosporine) [cytosol] -> ADP [cytosol] + H+ [cytosol] + Pi [cytosol] + AM1c (cyclosporine) [extracellular]
   Evidence: PMID 8361996, 8595701, 3276417, 1788988 Closed in the default model.

437. efflux of AM1c-cyclosporine into hepatic vein (MAR12494)
   AM1c (cyclosporine) [cytosol] -> AM1c (cyclosporine) [extracellular]
   Evidence: PMID 8361996, 8595701, 3276417, 1788988 Closed in the default model.

438. oxidation of cyclosporine to AM1 in hepatocytes (MAR12497), EC 1.14.13.-, 1.14.14.1
   H+ + NADPH + O2 + cyclosporine -> H2O + NADP+ + AM1 (cyclosporine)  (endoplasmic reticulum)
   Genes: CYP3A5 or CYP3A4
   Evidence: PMID 8361996, 2568911, 10503812

439. AM1CSAitr (MAR13024)
   AM1 (cyclosporine) [endoplasmic reticulum] -> AM1 (cyclosporine) [cytosol] Closed in the default model.

440. efflux of AM1 (cyclosporine) into portal blood (MAR12498)
   AM1 (cyclosporine) [cytosol] -> AM1 (cyclosporine) [extracellular]
   Evidence: PMID 8849485, 1389941, 8361996, 8595701 Closed in the default model.

441. efflux of AM1-cyclosporine into bile (MAR12525)
   ATP [cytosol] + H2O [cytosol] + AM1 (cyclosporine) [cytosol] -> ADP [cytosol] + H+ [cytosol] + Pi [cytosol] + AM1 (cyclosporine) [extracellular]
   Evidence: PMID 8361996, 8595701, 3276417, 1788988 Closed in the default model.

442. demethylation of AM9 to AM4N9 in hepatocytes (MAR12499)
   H+ + SAH + AM9 (cyclosporine) -> SAM + AM4N9 (cyclosporine)  (cytosol)
   Evidence: PMID 8361996, 2568911, 10503812 Closed in the default model.

443. efflux of AM4N9-cyclosporine into hepatic vein (MAR12501)
   AM4N9 (cyclosporine) [cytosol] -> AM4N9 (cyclosporine) [extracellular]
   Evidence: PMID 8361996, 8595701, 3276417, 1788988 Closed in the default model.

444. efflux of AM4N9-cyclosporine into bile (MAR12502)
   ATP [cytosol] + H2O [cytosol] + AM4N9 (cyclosporine) [cytosol] -> ADP [cytosol] + H+ [cytosol] + Pi [cytosol] + AM4N9 (cyclosporine) [extracellular]
   Evidence: PMID 8361996, 8595701, 3276417, 1788988 Closed in the default model.

445. oxidation of AM4N to AM4N9 in hepatocytes (MAR12500)
   H+ + NADPH + O2 + AM4N (cyclosporine) -> H2O + NADP+ + AM4N9 (cyclosporine)  (endoplasmic reticulum)
   Evidence: PMID 8361996, 2568911, 10503812 Closed in the default model.

446. AM4N9CSitr (MAR12934)
   AM4N9 (cyclosporine) [endoplasmic reticulum] -> AM4N9 (cyclosporine) [cytosol] Closed in the default model.

447. demethylation of cyclosporine to AM4N in hepatocytes (MAR12503)
   H+ + SAH + cyclosporine -> SAM + AM4N (cyclosporine)  (cytosol)
   Evidence: PMID 8361996, 2568911, 10503812 Closed in the default model.

448. efflux of AM4N-cyclosporine into bile (MAR12504)
   ATP [cytosol] + H2O [cytosol] + AM4N (cyclosporine) [cytosol] -> ADP [cytosol] + H+ [cytosol] + Pi [cytosol] + AM4N (cyclosporine) [extracellular]
   Evidence: PMID 8361996, 8595701, 3276417, 1788988 Closed in the default model.

449. efflux of AM4N (cyclosporine) into portal blood (MAR12505)
   AM4N (cyclosporine) [cytosol] -> AM4N (cyclosporine) [extracellular]
   Evidence: PMID 8849485, 1389941, 8361996, 8595701 Closed in the default model.

450. AM4NCSitr (MAR12935)
   AM4N (cyclosporine) [cytosol] -> AM4N (cyclosporine) [endoplasmic reticulum] Closed in the default model.

451. oxidation of cyclosporine to AM9 in hepatocytes (MAR12506), EC 1.14.13.-, 1.14.14.1
   H+ + NADPH + O2 + cyclosporine -> H2O + NADP+ + AM9 (cyclosporine)  (endoplasmic reticulum)
   Genes: CYP3A5 or CYP3A4
   Evidence: PMID 8361996, 2568911, 10503812

452. AM9CSAitr (MAR13025)
   AM9 (cyclosporine) [endoplasmic reticulum] <-> AM9 (cyclosporine) [cytosol]

453. efflux of AM9-cyclosporine into bile (MAR12507)
   ATP [cytosol] + H2O [cytosol] + AM9 (cyclosporine) [cytosol] -> ADP [cytosol] + H+ [cytosol] + Pi [cytosol] + AM9 (cyclosporine) [extracellular]
   Evidence: PMID 8361996, 8595701, 3276417, 1788988 Closed in the default model.

454. efflux of AM9 (cyclosporine) into portal blood (MAR12508)
   AM9 (cyclosporine) [cytosol] <-> AM9 (cyclosporine) [extracellular]
   Evidence: PMID 8849485, 1389941, 8361996, 8595701

455. excretion of carboxy-gliclazide into bile (MAR12530)
   ATP [cytosol] + H2O [cytosol] + carboxy-gliclazide [cytosol] -> ADP [cytosol] + H+ [cytosol] + Pi [cytosol] + carboxy-gliclazide [extracellular]
   Evidence: PMID 1794262 Closed in the default model.

456. oxidation of methyl-hydroxy-gliclazide to carboxy-gliclazide in hepatocytes (MAR12531)
   O2 + Methyl-hydroxy-gliclazide -> H+ + H2O + carboxy-gliclazide  (endoplasmic reticulum)
   Evidence: PMID 18204476, 1794262, 17517049, 8825191, 3984386 Closed in the default model.

457. CRGLZitr (MAR12938)
   carboxy-gliclazide [endoplasmic reticulum] -> carboxy-gliclazide [cytosol] Closed in the default model.

458. excretion of carboxy-gliclazide into hepatic vein (MAR12532)
   carboxy-gliclazide [cytosol] -> carboxy-gliclazide [extracellular]
   Evidence: PMID 8825191 Closed in the default model.

459. hydroxylation of cerivastatin-M1 to M24 in hepatocytes (MAR12533), EC 1.14.14.1, 1.14.13.-
   H+ + NADPH + O2 + cerivastatin-M1 -> H2O + NADP+ + cerivastatin-M24  (endoplasmic reticulum)
   Genes: CYP2C8 or CYP3A4
   Evidence: PMID 10976657, 12433802, 9172950, 10976657, 20739906, 9804052, 11129127 Closed in the default model.

460. CRVSM24itr (MAR12941)
   cerivastatin-M24 [endoplasmic reticulum] -> cerivastatin-M24 [cytosol] Closed in the default model.

461. efflux of cerivastatin-M24 into bile (MAR12547)
   ATP [cytosol] + H2O [cytosol] + cerivastatin-M24 [cytosol] -> ADP [cytosol] + H+ [cytosol] + Pi [cytosol] + cerivastatin-M24 [extracellular]
   Genes: ABCG2

462. exit of cerivastatin-M24 into hepatic vein (MAR12548)
   cerivastatin-M24 [cytosol] <-> cerivastatin-M24 [extracellular]
   Evidence: PMID 10976657

463. exit of cerivastatin-M1 into hepatic vein (MAR12534)
   cerivastatin-M1 [cytosol] <-> cerivastatin-M1 [extracellular]
   Evidence: PMID 10976657

464. demethylation of cerivastatin-M23 to M24 in hepatocytes (MAR12535), EC 1.14.14.1, 1.14.13.-
   2 H+ + NADPH + O2 + SAH + cerivastatin-M23 -> H2O2 + NADP+ + SAM + cerivastatin-M24  (endoplasmic reticulum)
   Genes: CYP2C8 or CYP3A4
   Evidence: PMID 10976657, 12433802, 9172950, 10976657, 20739906, 9804052, 11129127 Closed in the default model.

465. cerivastatin uptake by hepatocytes by active transport (MAR12536)
   ATP [cytosol] + H2O [cytosol] + cerivastatin [extracellular] -> ADP [cytosol] + H+ [cytosol] + Pi [cytosol] + cerivastatin [cytosol]
   Evidence: PMID 10976657 Closed in the default model.

466. efflux of cerivastatin by P-gp or BCRP from the enterocytes into lumen (MAR12537), EC 3.6.3.44
   ATP [cytosol] + H2O [cytosol] + cerivastatin [cytosol] -> ADP [cytosol] + H+ [cytosol] + Pi [cytosol] + cerivastatin [extracellular]
   Genes: ABCB1 or ABCG2
   Evidence: PMID 20103563

467. cerivastatin uptake by enterocytes (MAR12550)
   cerivastatin [extracellular] <-> cerivastatin [cytosol]
   Evidence: PMID 10976657

468. CRVSitr (MAR12939)
   cerivastatin [cytosol] -> cerivastatin [endoplasmic reticulum] Closed in the default model.

469. demethylation of cerivastatin to M1 in hepatocytes (MAR12539), EC 1.14.14.1, 1.14.13.-
   2 H+ + NADPH + O2 + SAH + cerivastatin -> H2O2 + NADP+ + SAM + cerivastatin-M1  (endoplasmic reticulum)
   Genes: CYP2C8 or CYP3A4
   Evidence: PMID 12433802, 9172950, 10976657, 20739906, 9804052, 11129127 Closed in the default model.

470. glucuronidation of cerivastatin-M1 (MAR12557), EC 2.4.1.17
   UDP-glucuronate + cerivastatin-M1 -> H+ + UDP + cerivastatin-M1-glucuronide  (endoplasmic reticulum)
   Genes: UGT1A1 or UGT1A3
   Evidence: PMID 9172950, 11950779, 15801541

471. beta-glucuronidase of cerivastatin-M1-glucuronide to M1 form (MAR12540), EC 3.2.1.31
   H2O + cerivastatin-M1-glucuronide -> glucuronate + cerivastatin-M1  (endoplasmic reticulum)
   Genes: GUSB
   Evidence: PMID 9172950, 11950779, 15801541

472. spontaneous conversion of glucuronide to cerivastatin-M22 in hepatocytes (MAR12542)
   SAM + cerivastatin-M1-glucuronide -> glucuronate + H+ + SAH + cerivastatin-M22  (endoplasmic reticulum)
   Evidence: PMID 9172950, 11950779, 15801541 Closed in the default model.

473. CRVSM22itr (MAR12940)
   cerivastatin-M22 [endoplasmic reticulum] -> cerivastatin-M22 [cytosol] Closed in the default model.

474. de-lactonization of cerivastatin-M22 to cerivastatin-M1 in hepatocytes (MAR12538)
   H+ + H2O + SAH + cerivastatin-M22 -> SAM + cerivastatin-M1  (cytosol)
   Evidence: PMID 9172950, 11950779, 15801541 Closed in the default model.

475. efflux of cerivastatin-M1 into bile (MAR12541)
   ATP [cytosol] + H2O [cytosol] + cerivastatin-M1 [cytosol] -> ADP [cytosol] + H+ [cytosol] + Pi [cytosol] + cerivastatin-M1 [extracellular]
   Genes: ABCG2

476. hydroxylation of cerivastatin to M23 in hepatocytes (MAR12543), EC 1.14.14.1
   H+ + NADPH + O2 + cerivastatin -> H2O + NADP+ + cerivastatin-M23  (endoplasmic reticulum)
   Genes: CYP2C8
   Evidence: PMID 12433802, 9172950, 10976657, 20739906, 9804052, 11129127 Closed in the default model.

477. glucuronidation of cerivastatin-M23 (MAR12558), EC 2.4.1.17
   UDP-glucuronate + cerivastatin-M23 -> H+ + UDP + cerivastatin-M23-glucuronide  (endoplasmic reticulum)
   Genes: UGT1A1 or UGT1A3
   Evidence: PMID 9172950, 11950779, 15801541

478. beta-glucuronidase of cerivastatin-M23-glucuronide to M23 form (MAR12544), EC 3.2.1.31
   H2O + cerivastatin-M23-glucuronide -> glucuronate + cerivastatin-M23  (endoplasmic reticulum)
   Genes: GUSB
   Evidence: PMID 9172950, 11950779, 15801541

479. spontaneous conversion of glucuronide to cerivastatin-M31 in hepatocytes (MAR12549)
   SAM + cerivastatin-M23-glucuronide -> glucuronate + H+ + SAH + cerivastatin-M31  (endoplasmic reticulum)
   Evidence: PMID 9172950, 11950779, 15801541 Closed in the default model.

480. cerivastatin uptake by hepatocytes (MAR12551)
   HCO3- [cytosol] + cerivastatin [extracellular] -> HCO3- [extracellular] + cerivastatin [cytosol]
   Genes: SLCO1B1 Closed in the default model.

481. uptake of cyclosporine by the enterocytes (MAR12555)
   cyclosporine [extracellular] <-> cyclosporine [cytosol]
   Evidence: PMID 1540489

482. efflux of cyclosporine by P-gp from the enterocytes into lumen (MAR12556), EC 3.6.3.44
   ATP [cytosol] + H2O [cytosol] + cyclosporine [cytosol] -> ADP [cytosol] + H+ [cytosol] + Pi [cytosol] + cyclosporine [extracellular]
   Genes: ABCB1
   Evidence: PMID 20103563

483. CSAitr (MAR12943)
   cyclosporine [cytosol] <-> cyclosporine [endoplasmic reticulum]

484. excretion of dehydro-gliclazide into bile (MAR12566)
   ATP [cytosol] + H2O [cytosol] + dehydro-gliclazide [cytosol] -> ADP [cytosol] + H+ [cytosol] + Pi [cytosol] + dehydro-gliclazide [extracellular]
   Evidence: PMID 1794262 Closed in the default model.

485. dehydrogenation of gliclazide to dehydro-gliclazide in hepatocytes (MAR12567)
   NADP+ + Gliclazide -> H+ + NADPH + dehydro-gliclazide  (cytosol)
   Evidence: PMID 8825191 Closed in the default model.

486. excretion of dehydro-gliclazide into hepatic vein (MAR12568)
   dehydro-gliclazide [cytosol] -> dehydro-gliclazide [extracellular]
   Evidence: PMID 8825191 Closed in the default model.

487. formation of epoxy derivative of tacrolimus in hepatocytes (MAR12572)
   3 H+ + O2 + 3 SAH + Tacrolimus -> 3 SAM + 31-O-Desmethyl,19-Hydroxy,37, 39-Epoxy-tacrolimus  (endoplasmic reticulum)
   Evidence: PMID 12190331, 7536652, 17965516, 16501005 Closed in the default model.

488. excretion of gliclazide into bile (MAR12730)
   ATP [cytosol] + H2O [cytosol] + Gliclazide [cytosol] -> ADP [cytosol] + H+ [cytosol] + Pi [cytosol] + Gliclazide [extracellular]
   Evidence: PMID 1794262 Closed in the default model.

489. uptake of gliclazide into enterocytes (MAR12731)
   Gliclazide [extracellular] -> Gliclazide [cytosol]
   Evidence: PMID 18844675, 1794262 Closed in the default model.

490. GLZitr (MAR12953)
   Gliclazide [cytosol] -> Gliclazide [endoplasmic reticulum] Closed in the default model.

491. oxidation of gliclazide to methyl-hydroxy-gliclazide in hepatocytes (MAR12790), EC 1.14.13.-, 1.14.14.1
   H+ + NADPH + O2 + Gliclazide -> H2O + NADP+ + Methyl-hydroxy-gliclazide  (endoplasmic reticulum)
   Genes: CYP2C18 or CYP2C9 or CYP2C19
   Evidence: PMID 18204476, 1794262, 17517049, 8825191, 3984386 Closed in the default model.

492. MHGLZitr (MAR13017)
   Methyl-hydroxy-gliclazide [endoplasmic reticulum] -> Methyl-hydroxy-gliclazide [cytosol] Closed in the default model.

493. excretion of Methyl-hydroxy-gliclazide into bile (MAR12789)
   ATP [cytosol] + H2O [cytosol] + Methyl-hydroxy-gliclazide [cytosol] -> ADP [cytosol] + H+ [cytosol] + Pi [cytosol] + Methyl-hydroxy-gliclazide [extracellular]
   Evidence: PMID 1794262 Closed in the default model.

494. excretion of Methyl-hydroxy-gliclazide into hepatic vein (MAR12791)
   Methyl-hydroxy-gliclazide [cytosol] -> Methyl-hydroxy-gliclazide [extracellular]
   Evidence: PMID 8825191 Closed in the default model.

495. oxidation of losartan to active metabolite EXP3174 (M6) in hepatocytes (MAR12756), EC 1.14.13.-
   O2 + Losartan -> H+ + H2O + Losartan-E3174/ losartan-M6  (endoplasmic reticulum)
   Genes: CYP2C9 or CYP3A4
   Evidence: PMID 16029066, 7736913, 1352222, 8529329, 7736926, 11408373 Closed in the default model.

496. glucuronidation of losartan-M6 to losartan-M4 in hepatocytes (MAR12765)
   UDP-glucuronate + Losartan-E3174/ losartan-M6 -> UDP + Losartan-M4 (glucuronide derivative)  (endoplasmic reticulum)
   Evidence: PMID 16029066, 1352222, 18378273 Closed in the default model.

497. LST4EXPitr (MAR13016)
   Losartan-E3174/ losartan-M6 [endoplasmic reticulum] -> Losartan-E3174/ losartan-M6 [cytosol] Closed in the default model.

498. uptake of Losartan-E3174 into hepatocytes (MAR12757)
   chloride [cytosol] + Losartan-E3174/ losartan-M6 [extracellular] -> chloride [extracellular] + Losartan-E3174/ losartan-M6 [cytosol]
   Evidence: PMID 12024214 Closed in the default model.

499. efflux of Torasemide-M1 into hepatic vein (MAR12859)
   chloride [extracellular] + Torasemide-M1 [cytosol] -> chloride [cytosol] + Torasemide-M1 [extracellular]
   Evidence: PMID 9474471 Closed in the default model.

500. uptake of Losartan-N2-glucuronide / Losartan-M7 into hepatocytes (MAR12771)
   chloride [cytosol] + Losartan-N2-glucuronide / Losartan-M7 [extracellular] -> chloride [extracellular] + Losartan-N2-glucuronide / Losartan-M7 [cytosol]
   Evidence: PMID 12024214 Closed in the default model.

501. efflux of Torasemide-M3 into hepatic vein (MAR12861)
   chloride [extracellular] + Torasemide-M3 [cytosol] -> chloride [cytosol] + Torasemide-M3 [extracellular]
   Evidence: PMID 9474471 Closed in the default model.

502. uptake of losartan via antiport into enterocytes (MAR12772)
   chloride [cytosol] + Losartan [extracellular] -> chloride [extracellular] + Losartan [cytosol]
   Evidence: PMID 12024214 Closed in the default model.

503. efflux of Torasemide-M5 into hepatic vein (MAR12863)
   chloride [extracellular] + Torasemide-M5 [cytosol] -> chloride [cytosol] + Torasemide-M5 [extracellular]
   Evidence: PMID 9474471 Closed in the default model.

504. efflux of Torasemide into hepatic vein (MAR12866)
   chloride [extracellular] + Torasemide [cytosol] -> chloride [cytosol] + Torasemide [extracellular]
   Evidence: PMID 9474471 Closed in the default model.

505. uptake of torasemide into enterocytes via antiport (MAR12865)
   HCO3- [cytosol] + Torasemide [extracellular] -> HCO3- [extracellular] + Torasemide [cytosol] Closed in the default model.

506. TMDitr (MAR12986)
   Torasemide [cytosol] -> Torasemide [endoplasmic reticulum] Closed in the default model.

507. tolyl methylhydroxylation of torasemide in hepatocytes (MAR12860), EC 1.14.13.-
   H+ + NADPH + O2 + Torasemide -> H2O + NADP+ + Torasemide-M1  (endoplasmic reticulum)
   Genes: CYP2C9
   Evidence: PMID 7891318, 9474471, 15592327, 16969365, 19442083 Closed in the default model.

508. oxidation of torasemide-M1 to M5 in hepatocytes (MAR12864), EC 1.14.13.-
   O2 + Torasemide-M1 -> H+ + H2O + Torasemide-M5  (endoplasmic reticulum)
   Genes: CYP2C9
   Evidence: PMID 7891318, 9474471, 15592327, 16969365, 19442083 Closed in the default model.

509. TMDM1itr (MAR12987)
   Torasemide-M1 [endoplasmic reticulum] -> Torasemide-M1 [cytosol] Closed in the default model.

510. hydroxylation of torasemide to torasemide-M3 in hepatocytes (MAR12862)
   H+ + NADPH + O2 + Torasemide -> H2O + NADP+ + Torasemide-M3  (endoplasmic reticulum)
   Evidence: PMID 7891318, 9474471, 15592327, 16969365, 19442083 Closed in the default model.

511. uptake of torasemide into hepatocytes via OAT1 (MAR12867)
   AKG [cytosol] + Na+ [extracellular] + Torasemide [extracellular] -> AKG [extracellular] + Na+ [cytosol] + Torasemide [cytosol]
   Genes: SLC22A6
   Evidence: PMID 15039295, 16934049, 15592327, 10919840 Closed in the default model.

512. uptake of torasemide into enterocytes via diffusion (MAR12868)
   Torasemide [extracellular] -> Torasemide [cytosol] Closed in the default model.

513. efflux of losartan by P-gp from the enterocytes into lumen (MAR12760), EC 3.6.3.44
   ATP [cytosol] + H2O [cytosol] + Losartan [cytosol] -> ADP [cytosol] + H+ [cytosol] + Pi [cytosol] + Losartan [extracellular]
   Genes: ABCB1
   Evidence: PMID 20103563

514. uptake of losartan via diffusion into enterocytes (MAR12773)
   Losartan [extracellular] <-> Losartan [cytosol]
   Evidence: PMID 10725273, 18824524

515. LSTNitr (MAR12959)
   Losartan [cytosol] -> Losartan [endoplasmic reticulum] Closed in the default model.

516. formation of losartan-N1-glucuronide in hepatocytes (MAR12758), EC 2.4.1.17
   UDP-glucuronate + Losartan -> UDP + Losartan-N1-glucuronide  (endoplasmic reticulum)
   Genes: UGT1A10
   Evidence: PMID 18378273 Closed in the default model.

517. oxidation of losartan to Losartan-M1 in hepatocytes (MAR12761), EC 1.14.13.-
   H+ + NADPH + O2 + Losartan -> H2O + NADP+ + Losartan-M1  (endoplasmic reticulum)
   Genes: CYP2C9 or CYP3A4
   Evidence: PMID 16029066, 1352222, 18378273 Closed in the default model.

518. oxidation of losartan to Losartan-M2 in hepatocytes (MAR12763), EC 1.14.13.-
   H+ + NADPH + O2 + Losartan -> H2O + NADP+ + Losartan-M2  (endoplasmic reticulum)
   Genes: CYP2C9 or CYP3A4
   Evidence: PMID 16029066, 1352222, 18378273 Closed in the default model.

519. oxidation of losartan to Losartan-M5 in hepatocytes (MAR12767), EC 1.14.13.-
   H+ + NADPH + O2 + Losartan -> H2O + NADP+ + Losartan-M5  (endoplasmic reticulum)
   Genes: CYP2C9 or CYP3A4
   Evidence: PMID 16029066, 1352222, 18378273 Closed in the default model.

520. glucuronidation of losartan to losartan-M7/Losartan-N2-glucuronide in hepatocytes (MAR12770), EC 2.4.1.17
   UDP-glucuronate + Losartan -> UDP + Losartan-N2-glucuronide / Losartan-M7  (endoplasmic reticulum)
   Genes: UGT2B7 or UGT2B17 or UGT1A9 or UGT1A1 or UGT1A8 or UGT1A10 or UGT1A3 or UGT1A7 or UGT1A4
   Evidence: PMID 16029066, 1352222, 18378273 Closed in the default model.

521. LSTNM7itr (MAR12964)
   Losartan-N2-glucuronide / Losartan-M7 [endoplasmic reticulum] -> Losartan-N2-glucuronide / Losartan-M7 [cytosol] Closed in the default model.

522. reconversion of open acid form to lactone form of lovastatin (MAR12774)
   ATP + lovastatin-hydroxyacid form -> AMP + PPi + lovastatin lactone form  (cytosol)
   Evidence: PMID 11560866, 7905377, 11950779 Closed in the default model.

523. conversion of pro-durg lovastatin to active hydroxyacid form in hepatocytes (MAR12775), EC 3.1.1.2
   H2O + lovastatin lactone form -> H+ + lovastatin-hydroxyacid form  (cytosol)
   Genes: PON3
   Evidence: PMID 9929499, 15772423, 1929403

524. efflux of lovastatin acid by P-gp from the enterocytes into lumen (MAR12776), EC 3.6.3.44
   ATP [cytosol] + H2O [cytosol] + lovastatin-hydroxyacid form [cytosol] -> ADP [cytosol] + H+ [cytosol] + Pi [cytosol] + lovastatin-hydroxyacid form [extracellular]
   Genes: ABCB1
   Evidence: PMID 20103563

525. LVSTACIDitr (MAR12967)
   lovastatin-hydroxyacid form [cytosol] -> lovastatin-hydroxyacid form [endoplasmic reticulum] Closed in the default model.

526. hydroxylation of lovastatin-hydroxyacid form to 6-beta-hydroxy-lovastatin-acid form (MAR12777), EC 1.14.13.-, 1.14.14.1
   H+ + NADPH + O2 + lovastatin-hydroxyacid form -> H2O + NADP+ + 6'-beta-hydroxy-lovastatin-acid form  (endoplasmic reticulum)
   Genes: CYP3A5 or CYP2C8 or CYP3A4
   Evidence: PMID 15998357 Closed in the default model.

527. 6HLVSTACIDitr (MAR12916)
   6'-beta-hydroxy-lovastatin-acid form [endoplasmic reticulum] -> 6'-beta-hydroxy-lovastatin-acid form [cytosol] Closed in the default model.

528. hydroxylation of lovastatin-hydroxyacid form to 6-beta-hydroxy-lovastatin-acid form (MAR12778), EC 1.14.13.-, 1.14.14.1
   H+ + NADPH + O2 + lovastatin-hydroxyacid form -> 2 H2O + NADP+ + 6'-exomethylene-lovastatin-acid form  (endoplasmic reticulum)
   Genes: CYP3A5 or CYP2C8 or CYP3A4
   Evidence: PMID 15998357 Closed in the default model.

529. 6MELVACIDitr (MAR12919)
   6'-exomethylene-lovastatin-acid form [endoplasmic reticulum] -> 6'-exomethylene-lovastatin-acid form [cytosol] Closed in the default model.

530. efflux of lovastatin lactone by P-gp from the enterocytes into lumen (MAR12782), EC 3.6.3.44
   ATP [cytosol] + H2O [cytosol] + lovastatin lactone form [cytosol] -> ADP [cytosol] + H+ [cytosol] + Pi [cytosol] + lovastatin lactone form [extracellular]
   Genes: ABCB1
   Evidence: PMID 20103563

531. uptake of lovastatin by enterocytes (MAR12783)
   lovastatin lactone form [extracellular] <-> lovastatin lactone form [cytosol]
   Evidence: PMID 16714062

532. LVSTitr (MAR12965)
   lovastatin lactone form [cytosol] -> lovastatin lactone form [endoplasmic reticulum] Closed in the default model.

533. oxidation of lovastatin to 3-hydroxy-lovastatin in hepatocytes (MAR12779), EC 1.14.13.-, 1.14.14.1
   H+ + NADPH + O2 + lovastatin lactone form -> H2O + NADP+ + 3''-hydroxy-lovastatin lactone form  (endoplasmic reticulum)
   Genes: CYP3A5 or CYP2C8 or CYP3A4
   Evidence: PMID 1929403, 15998357, 11029845 Closed in the default model.

534. 3HLVSTitr (MAR12893)
   3''-hydroxy-lovastatin lactone form [endoplasmic reticulum] -> 3''-hydroxy-lovastatin lactone form [cytosol] Closed in the default model.

535. oxidation of lovastatin to 6-beta-hydroxy-lovastatin in hepatocytes (MAR12780), EC 1.14.13.-, 1.14.14.1
   H+ + NADPH + O2 + lovastatin lactone form -> H2O + NADP+ + 6'-beta-hydroxy-lovastatin lactone form  (endoplasmic reticulum)
   Genes: CYP3A5 or CYP2C8 or CYP3A4
   Evidence: PMID 1929403, 15998357, 11029845 Closed in the default model.

536. 6HLVSTitr (MAR12915)
   6'-beta-hydroxy-lovastatin lactone form [endoplasmic reticulum] -> 6'-beta-hydroxy-lovastatin lactone form [cytosol] Closed in the default model.

537. oxidation of lovastatin to 6-exomethylene-lovastatin in hepatocytes (MAR12781), EC 1.14.13.-, 1.14.14.1
   H+ + NADPH + O2 + lovastatin lactone form -> 2 H2O + NADP+ + 6'-exomethylene-lovastatin lactone form  (endoplasmic reticulum)
   Genes: CYP3A5 or CYP2C8 or CYP3A4
   Evidence: PMID 1929403, 15998357, 11029845 Closed in the default model.

538. 6MELVSTitr (MAR12920)
   6'-exomethylene-lovastatin lactone form [endoplasmic reticulum] -> 6'-exomethylene-lovastatin lactone form [cytosol] Closed in the default model.

539. efflux of midazolam-glucuronide into hepatic vein (MAR12784)
   Midazolam-glucuronide [cytosol] -> Midazolam-glucuronide [extracellular]
   Evidence: PMID 18256203, 7199324 Closed in the default model.

540. uptake of midazolam by enterocytes (MAR12785)
   Midazolam [extracellular] <-> Midazolam [cytosol]
   Evidence: PMID 17498391

541. efflux of midazolam by P-gp from the enterocytes into lumen (MAR12786), EC 3.6.3.44
   ATP [cytosol] + H2O [cytosol] + Midazolam [cytosol] -> ADP [cytosol] + H+ [cytosol] + Pi [cytosol] + Midazolam [extracellular]
   Genes: ABCB1
   Evidence: PMID 12751631

542. MDZitr (MAR12968)
   Midazolam [cytosol] <-> Midazolam [endoplasmic reticulum]

543. MDZGLChr (MAR12995)
   UDP-glucuronate + Midazolam -> UDP + Midazolam-glucuronide  (endoplasmic reticulum) Closed in the default model.

544. MDZGLCitr (MAR12969)
   Midazolam-glucuronide [endoplasmic reticulum] -> Midazolam-glucuronide [cytosol] Closed in the default model.

545. efflux of pitavastatin by BCRP from the enterocytes into lumen (MAR12811)
   ATP [cytosol] + H2O [cytosol] + pitavastatin [cytosol] -> ADP [cytosol] + H+ [cytosol] + Pi [cytosol] + pitavastatin [extracellular]
   Genes: ABCG2

546. efflux of pitavastatin from enterocytes into portal blood (MAR12819)
   pitavastatin [cytosol] <-> pitavastatin [extracellular]
   Evidence: PMID 17721009, 17657716, 17086094

547. uptake of pitavastatin by enterocytes (MAR12820)
   HCO3- [cytosol] + pitavastatin [extracellular] -> HCO3- [extracellular] + pitavastatin [cytosol]
   Genes: SLCO1A2 or SLCO2B1 Closed in the default model.

548. PTVSTitr (MAR13021)
   pitavastatin [cytosol] <-> pitavastatin [endoplasmic reticulum]

549. glucuronidation of pitavastatin in hepatocytes (MAR12812), EC 2.4.1.17
   2 UDP-glucuronate + pitavastatin -> 2 UDP + pitavastatin-glucuronide  (endoplasmic reticulum)
   Genes: UGT1A6 or UGT2B7 or UGT1A1 or UGT1A3 or UGT1A4
   Evidence: PMID 12519692, 15801541, 11950779 Closed in the default model.

550. spontaneous conversion of glucuronide to lactone form of pitavastatin in hepatocytes (MAR12813)
   pitavastatin-glucuronide -> 2 glucuronate + pitavastatin-lactone  (endoplasmic reticulum)
   Evidence: PMID 12519692, 15801541, 11950779 Closed in the default model.

551. hydrolysis of latone to free acid form of pitavastatin in hepatocytes (MAR12818), EC 3.1.1.2
   2 H2O + pitavastatin-lactone -> 2 H+ + pitavastatin  (endoplasmic reticulum)
   Genes: PON3
   Evidence: PMID 12519692, 15801541, 11950779 Closed in the default model.

552. oxidation of pitavastatin to pitavastatin-M13 in hepatocytes (MAR12815), EC 1.14.13.-, 1.14.14.1
   H+ + NADPH + 2 O2 + pitavastatin -> H2O2 + NADP+ + pitavastatin-M13  (endoplasmic reticulum)
   Genes: CYP2C9 or CYP2C8
   Evidence: PMID 12519692, 10077432 Closed in the default model.

553. PTVSTM13itr (MAR12975)
   pitavastatin-M13 [endoplasmic reticulum] -> pitavastatin-M13 [cytosol] Closed in the default model.

554. PTVSTM13te (MAR12976)
   pitavastatin-M13 [cytosol] -> pitavastatin-M13 [extracellular] Closed in the default model.

555. oxidation of pitavastatin to pitavastatin-M3 in hepatocytes (MAR12817), EC 1.14.13.-
   O2 + pitavastatin -> 2 H2O + pitavastatin-M3  (endoplasmic reticulum)
   Genes: CYP3A4
   Evidence: PMID 12519692, 10077432

556. PTVSTLACitr (MAR12974)
   pitavastatin-lactone [endoplasmic reticulum] -> pitavastatin-lactone [cytosol] Closed in the default model.

557. exit of pravastatin-lactone into hepatic vein (MAR12814)
   pitavastatin-lactone [cytosol] -> pitavastatin-lactone [extracellular]
   Evidence: PMID 12519692, 22356292 Closed in the default model.

558. efflux of simvastatin dihydroxy acid form into bile (MAR12838)
   ATP [cytosol] + H2O [cytosol] + simvastatin dihydroxy acid form [cytosol] -> ADP [cytosol] + H+ [cytosol] + Pi [cytosol] + simvastatin dihydroxy acid form [extracellular]
   Genes: ABCB1

559. efflux of simvastatin dihydroxy acid form into hepatic vein (MAR12840)
   simvastatin dihydroxy acid form [cytosol] <-> simvastatin dihydroxy acid form [extracellular]
   Evidence: PMID 1971563

560. beta-glucuronidation of simvastatin-acyl-glucuronide to simvastatin dihydroxy acid form (MAR12839), EC 3.2.1.31
   H2O + simvastatin-acyl-glucuronide -> glucuronate + H+ + simvastatin dihydroxy acid form  (endoplasmic reticulum)
   Genes: GUSB
   Evidence: PMID 11950779

561. glucuronidation of the open acid form of simvastatin (MAR12843), EC 2.4.1.17
   UDP-glucuronate + simvastatin dihydroxy acid form -> UDP + simvastatin-acyl-glucuronide  (endoplasmic reticulum)
   Genes: UGT1A1 or UGT1A3
   Evidence: PMID 11950779

562. spontaneous conversion of glucuronide to lactone form of simvastatin (MAR12842)
   simvastatin-acyl-glucuronide -> glucuronate + simvastatin lactone form  (endoplasmic reticulum)
   Evidence: PMID 11950779 Closed in the default model.

563. efflux of simvastatin by P-gp from the enterocytes into lumen (MAR12841), EC 3.6.3.44
   ATP [cytosol] + H2O [cytosol] + simvastatin lactone form [cytosol] -> ADP [cytosol] + H+ [cytosol] + Pi [cytosol] + simvastatin lactone form [extracellular]
   Genes: ABCB1
   Evidence: PMID 15616150

564. uptake of simvastatin by enterocytes (MAR12846)
   simvastatin lactone form [extracellular] <-> simvastatin lactone form [cytosol]
   Evidence: PMID 16714062

565. conversion of simvastatin pro-drug to active form (MAR12844), EC 3.1.1.2
   H2O + simvastatin lactone form -> H+ + simvastatin dihydroxy acid form  (cytosol)
   Genes: PON3
   Evidence: PMID 1976071, 9321523, 1971563, 11950779 Closed in the default model.

566. conversion of open acid form to lactone form of simvastatin (MAR12845)
   ATP + simvastatin dihydroxy acid form -> AMP + PPi + simvastatin lactone form  (cytosol)
   Evidence: PMID 11950779 Closed in the default model.

567. SMVitr (MAR13012)
   simvastatin lactone form [cytosol] -> simvastatin lactone form [endoplasmic reticulum] Closed in the default model.

568. SMVACIDitr (MAR13020)
   simvastatin dihydroxy acid form [cytosol] -> simvastatin dihydroxy acid form [endoplasmic reticulum] Closed in the default model.

569. uptake of simvastatin by hepatocytes (MAR12847)
   HCO3- [cytosol] + simvastatin lactone form [extracellular] -> HCO3- [extracellular] + simvastatin lactone form [cytosol]
   Genes: SLCO1B1
   Evidence: PMID 21245207, 19785645, 21942630 Closed in the default model.

570. uptake of tacrolimus by enterocytes (MAR12851)
   Tacrolimus [extracellular] <-> Tacrolimus [cytosol]
   Evidence: PMID 12676880

571. efflux of tacrolimus into intestinal lumen by P-gp (MAR12852)
   ATP [cytosol] + H2O [cytosol] + Tacrolimus [cytosol] -> ADP [cytosol] + H+ [cytosol] + Pi [cytosol] + Tacrolimus [extracellular]
   Genes: ABCB1

572. TACRitr (MAR12982)
   Tacrolimus [cytosol] <-> Tacrolimus [endoplasmic reticulum]